A KEGG organism pathway
Organism: Vibrio cyclitrophicus (Prokaryotes > Bacteria > other Gammaproteobacteria > Vibrio) (part 8 of 9)
Projected from a reference pathway through KEGG orthologs, so not all of it need apply to this organism.

Further reactions:
* Links Ubiquinol and Ubiquinone. 2 Ubiquinol + Oxygen + 8 H+ <=> 2 Ubiquinone + 2 H2O + 8 H+ (R11335, EC 7.1.1.3). Catalysed by cytochrome o ubiquinol oxidase subunit II: cyoA (FAZ90_10055); cytochrome o ubiquinol oxidase subunit I: cyoB (FAZ90_10050).
* L-Aspartate 4-semialdehyde <=> Carboxynorspermidine. 1,3-Diaminopropane + L-Aspartate 4-semialdehyde + NADPH + H+ <=> Carboxynorspermidine + H2O + NADP+ (R09080, EC 1.5.1.43). Catalysed by carboxynorspermidine synthase: FAZ90_05960.
* Carboxynorspermidine <=> Norspermidine. Carboxynorspermidine <=> Norspermidine + CO2 (R09082, EC 4.1.1.96). Catalysed by carboxynorspermidine decarboxylase: nspC (FAZ90_05965).
* meso-2,6-Diaminoheptanedioate <=> UDP-N-acetylmuramoyl-L-alanyl-gamma-D-glutamyl-meso-2,6-diaminopimelate. ATP + UDP-N-acetylmuramoyl-L-alanyl-D-glutamate + meso-2,6-Diaminoheptanedioate <=> ADP + Orthophosphate + UDP-N-acetylmuramoyl-L-alanyl-gamma-D-glutamyl-meso-2,6-diaminopimelate (R02788, EC 6.3.2.13). Catalysed by UDP-N-acetylmuramoyl-L-alanyl-D-glutamate--2,6-diaminopimelate ligase: murE (FAZ90_12690).
* UDP-N-acetylmuramoyl-L-alanyl-gamma-D-glutamyl-meso-2,6-diaminopimelate <=> UDP-N-acetylmuramoyl-L-alanyl-D-glutamyl-6-carboxy-L-lysyl-D-alanyl-D-alanine. ATP + UDP-N-acetylmuramoyl-L-alanyl-gamma-D-glutamyl-meso-2,6-diaminopimelate + D-Alanyl-D-alanine <=> ADP + Orthophosphate + UDP-N-acetylmuramoyl-L-alanyl-D-glutamyl-6-carboxy-L-lysyl-D-alanyl-D-alanine (R04617, EC 6.3.2.10). Catalysed by UDP-N-acetylmuramoyl-tripeptide--D-alanyl-D-alanine ligase: murF (FAZ90_12685).
* UDP-N-acetylmuramoyl-L-alanyl-D-glutamyl-6-carboxy-L-lysyl-D-alanyl-D-alanine <=> Undecaprenyl-diphospho-N-acetylmuramoyl-L-alanyl-D-glutamyl-meso-2,6-diaminopimeloyl-D-alanyl-D-alanine. UDP-N-acetylmuramoyl-L-alanyl-D-glutamyl-6-carboxy-L-lysyl-D-alanyl-D-alanine + di-trans,poly-cis-Undecaprenyl phosphate <=> UMP + Undecaprenyl-diphospho-N-acetylmuramoyl-L-alanyl-D-glutamyl-meso-2,6-diaminopimeloyl-D-alanyl-D-alanine (R05630, EC 2.7.8.13). Catalysed by phospho-N-acetylmuramoyl-pentapeptide-transferase: mraY (FAZ90_12680).
* Undecaprenyl-diphospho-N-acetylmuramoyl-L-alanyl-D-glutamyl-meso-2,6-diaminopimeloyl-D-alanyl-D-alanine <=> Undecaprenyl-diphospho-N-acetylmuramoyl-(N-acetylglucosamine)-L-alanyl-D-glutamyl-meso-2,6-diaminopimeloyl-D-alanyl-D-alanine. Undecaprenyl-diphospho-N-acetylmuramoyl-L-alanyl-D-glutamyl-meso-2,6-diaminopimeloyl-D-alanyl-D-alanine + UDP-N-acetyl-alpha-D-glucosamine <=> Undecaprenyl-diphospho-N-acetylmuramoyl-(N-acetylglucosamine)-L-alanyl-D-glutamyl-meso-2,6-diaminopimeloyl-D-alanyl-D-alanine + UDP (R05032, EC 2.4.1.227). Catalysed by UDP-N-acetylglucosamine--N-acetylmuramyl-(pentapeptide) pyrophosphoryl-undecaprenol N-acetylglucosamine transferase: murG (FAZ90_12665).
* UDP-glucose <=> D-Glucose 1-phosphate. UDP-glucose + H2O <=> UMP + D-Glucose 1-phosphate (R00287, EC 3.6.1.9). Catalysed by nucleoside triphosphate diphosphatase: mazG.
* Sucrose <=> D-Glucose + D-Fructose. Sucrose + H2O <=> D-Fructose + D-Glucose (R00801, EC 3.2.1.26). Catalysed by beta-fructofuranosidase: FAZ90_17165.
* alpha,alpha'-Trehalose 6-phosphate <=> D-Glucose. H2O + alpha,alpha'-Trehalose 6-phosphate <=> D-Glucose + D-Glucose 6-phosphate (R00837, EC 3.2.1.93). Catalysed by trehalose-6-phosphate hydrolase: treC (FAZ90_03715).
* Cellobiose <=> D-Glucose. Cellobiose + H2O <=> 2 D-Glucose (R00306, EC 3.2.1.21). Catalysed by beta-glucosidase: FAZ90_17490.
* Cellobiose <=> D-Glucose 1-phosphate. Cellobiose + Orthophosphate <=> D-Glucose 1-phosphate + D-Glucose (R00952, EC 2.4.1.20). Catalysed by cellobiose phosphorylase: FAZ90_17480.
* Cellulose <=> Cellodextrin. Cellulose + H2O <=> Cellulose + Cellodextrin (R11307, EC 3.2.1.4). Catalysed by endoglucanase: FAZ90_20675.
* Cellodextrin <=> Cellobiose. Cellodextrin + (n-2) H2O <=> (n-2) D-Glucose + Cellobiose (R02887, EC 3.2.1.21). Catalysed by beta-glucosidase: FAZ90_17490.
* Cellodextrin <=> Cellobiose (R11308, EC 3.2.1.4). Catalysed by endoglucanase: FAZ90_20675.
* beta-D-Glucoside <=> D-Glucose. beta-D-Glucoside + H2O <=> D-Glucose + ROH (R03527, EC 3.2.1.21). Catalysed by beta-glucosidase: FAZ90_17490.
* 2,5-Dioxopentanoate <=> 2-Oxoglutarate. 2,5-Dioxopentanoate + NAD+ + H2O <=> 2-Oxoglutarate + NADH + H+ (R11768, EC 1.2.1.-). Catalysed by alpha-ketoglutaric semialdehyde dehydrogenase: FAZ90_15325.
* O-Succinyl-L-homoserine <=> 2-Oxobutanoate. O-Succinyl-L-homoserine + H2O <=> 2-Oxobutanoate + Succinate + Ammonia (R00999, EC 2.5.1.48). Catalysed by cystathionine gamma-synthase: FAZ90_01165.
* O-Succinyl-L-homoserine <=> L-Homocysteine. O-Succinyl-L-homoserine + Hydrogen sulfide <=> L-Homocysteine + Succinate (R01288, EC 2.5.1.48). Catalysed by cystathionine gamma-synthase: FAZ90_01165.
* 3-Hydroxyanthranilate <=> Cinnavalininate. 2 3-Hydroxyanthranilate + 4 Oxygen <=> Cinnavalininate + 2 Superoxide + 2 Hydrogen peroxide + 2 H+ (R02670, EC 1.11.1.6). Catalysed by catalase: FAZ90_18995.
* Nicotinate D-ribonucleotide <=> Deamino-NAD+. Deamino-NAD+ + H2O <=> AMP + Nicotinate D-ribonucleotide (R03004, EC 3.6.1.22, 3.6.1.9). Catalysed by NAD+ diphosphatase: nudC (FAZ90_00840); nucleoside triphosphate diphosphatase: mazG.
* Nicotinate D-ribonucleotide <=> Nicotinate D-ribonucleoside. Nicotinate D-ribonucleotide + H2O <=> Nicotinate D-ribonucleoside + Orthophosphate (R03346, EC 3.1.3.5). Catalysed by 5'-nucleotidase: FAZ90_22295; 5'/3'-nucleotidase: surE; 5'-nucleotidase / UDP-sugar diphosphatase: FAZ90_11215, FAZ90_11660.
* Nicotinate D-ribonucleoside <=> Nicotinate. Nicotinate D-ribonucleoside + Orthophosphate <=> Nicotinate + alpha-D-Ribose 1-phosphate + H+ (R02295, EC 2.4.2.1). Catalysed by purine-nucleoside phosphorylase: deoD.
* NAD+ <=> NADP+. ATP + NAD+ <=> ADP + NADP+ (R00104, EC 2.7.1.23). Catalysed by NAD+ kinase: nadK (FAZ90_11750).
* NAD+ <=> NADP+. NADPH + NAD+ <=> NADP+ + NADH (R00112, EC 1.6.1.1). Catalysed by NAD(P) transhydrogenase: FAZ90_00620.
* NAD+ <=> Nicotinamide. NAD+ + Histone N6-acetyl-L-lysine + H2O <=> Nicotinamide + Histone-L-lysine + O-Acetyl-ADP-ribose + H+ (R10633, EC 2.3.1.286). Catalysed by NAD-dependent protein deacetylase/lipoamidase: cobB (FAZ90_07440).
* NAD+ <=> Nicotinamide. NAD+ + Protein N6-acetyl-L-lysine + H2O <=> Nicotinamide + Protein lysine + O-Acetyl-ADP-ribose + H+ (R10634, EC 2.3.1.286). Catalysed by NAD-dependent protein deacetylase/lipoamidase: cobB.
* NAD+ <=> NADP+. NADPH + NAD+ + H+ <=> NADP+ + NADH + H+ (R13176, EC 7.1.1.1). Catalysed by proton-translocating NAD(P)+ transhydrogenase subunit alpha: pntA (FAZ90_21990); proton-translocating NAD(P)+ transhydrogenase subunit beta: pntB (FAZ90_21995).
* dGDP <=> dGTP. dGTP + Pyruvate <=> dGDP + Phosphoenolpyruvate (R01858, EC 2.7.1.40). Catalysed by pyruvate kinase: pyk, pykF.
* dGDP <=> dGMP. ATP + dGMP <=> ADP + dGDP (R02090, EC 2.7.4.8). Catalysed by guanylate kinase: FAZ90_14370.
* dCDP <=> dCMP. ATP + dCMP <=> ADP + dCDP (R01665, EC 2.7.4.25). Catalysed by CMP/dCMP kinase: FAZ90_09820.
* (Alginate)n <=> Oligouronide with 4-deoxy-alpha-L-erythro-hex-4-enopyranuronosyl group (R03706, EC 4.2.2.3). Catalysed by poly(beta-D-mannuronate) lyase: FAZ90_06590.
* L-Alanine <=> Pyruvate. L-Alanine + NAD+ + H2O <=> Pyruvate + Ammonia + NADH + H+ (R00396, EC 1.4.1.1). Catalysed by alanine dehydrogenase: ald (FAZ90_09770).
* L-Alanine <=> L-Aspartate. L-Aspartate <=> L-Alanine + CO2 (R00397, EC 4.1.1.12). Catalysed by aspartate 4-decarboxylase: FAZ90_22230.
* L-Alanine <=> D-Alanine (R00401, EC 5.1.1.1). Catalysed by alanine racemase: alr (FAZ90_13485).
* Formate <=> CO2. Formate + NAD+ <=> H+ + CO2 + NADH (R00519, EC 1.17.1.9). Catalysed by formate dehydrogenase major subunit: FAZ90_05485, FAZ90_07465; formate dehydrogenase iron-sulfur subunit: FAZ90_07460; formate dehydrogenase subunit gamma: FAZ90_07455.
* L-Citrulline <=> L-Arginine. L-Arginine + H2O <=> L-Citrulline + Ammonia (R00552, EC 3.5.3.6). Catalysed by arginine deiminase: arcA (FAZ90_01015), arcA (FAZ90_01905).
* L-Arginine <=> D-Arginine (R00567, EC 5.1.1.10). Catalysed by amino-acid racemase: FAZ90_18840.
* Indole <=> L-Tryptophan. L-Tryptophan + H2O <=> Indole + Pyruvate + Ammonia (R00673, EC 4.1.99.1). Catalysed by tryptophanase: tnaA (FAZ90_06610).
* Indole <=> L-Tryptophan. L-Serine + Indole <=> L-Tryptophan + H2O (R00674, EC 4.2.1.20). Catalysed by tryptophan synthase alpha chain: trpA; tryptophan synthase beta chain: trpB.
* Pyridoxal phosphate <=> Pyridoxamine phosphate. Pyridoxamine phosphate + H2O + Oxygen <=> Pyridoxal phosphate + Ammonia + Hydrogen peroxide (R00277, EC 1.4.3.5). Catalysed by pyridoxamine 5'-phosphate oxidase: pdxH.
* Pyridoxamine phosphate <=> Pyridoxamine. ATP + Pyridoxamine <=> ADP + Pyridoxamine phosphate (R02493, EC 2.7.1.35). Catalysed by pyridoxine kinase: pdxY.
* D-Gluconic acid <=> 6-Phospho-D-gluconate. ATP + D-Gluconic acid <=> ADP + 6-Phospho-D-gluconate (R01737, EC 2.7.1.12). Catalysed by gluconokinase: FAZ90_15975.
* 2-Dehydro-3-deoxy-D-gluconate <=> (4S)-4,6-Dihydroxy-2,5-dioxohexanoate. 2-Dehydro-3-deoxy-D-gluconate + NAD+ <=> (4S)-4,6-Dihydroxy-2,5-dioxohexanoate + NADH + H+ (R01542, EC 1.1.1.127). Catalysed by 2-dehydro-3-deoxy-D-gluconate 5-dehydrogenase: kduD (FAZ90_19505).
* O-Phospho-L-serine <=> L-Cysteine. O-Phospho-L-serine + Hydrogen sulfide <=> L-Cysteine + Orthophosphate (R07274, EC 2.5.1.47). Catalysed by cysteine synthase: cysK, FAZ90_10380.
* Thiamine <=> 5-(2-Hydroxyethyl)-4-methylthiazole + 4-Amino-5-hydroxymethyl-2-methylpyrimidine. Thiamine + H2O <=> 4-Amino-5-hydroxymethyl-2-methylpyrimidine + 5-(2-Hydroxyethyl)-4-methylthiazole + H+ (R02133, EC 3.5.99.2). Catalysed by thiaminase (transcriptional activator TenA): tenA (FAZ90_20360).
* 4-Amino-5-aminomethyl-2-methylpyrimidine <=> 4-Amino-5-hydroxymethyl-2-methylpyrimidine. 4-Amino-5-aminomethyl-2-methylpyrimidine + H2O <=> 4-Amino-5-hydroxymethyl-2-methylpyrimidine + Ammonia (R09993, EC 3.5.99.2). Catalysed by thiaminase (transcriptional activator TenA): tenA.
* Thymine <=> Thymidine. Thymidine + Orthophosphate <=> Thymine + 2-Deoxy-D-ribose 1-phosphate (R01570, EC 2.4.2.2, 2.4.2.4). Catalysed by thymidine phosphorylase: deoA (FAZ90_03210); purine/pyrimidine-nucleoside phosphorylase: FAZ90_17655.
* Thymidine <=> dTMP. ATP + Thymidine <=> ADP + dTMP (R01567, EC 2.7.1.21). Catalysed by thymidine kinase: FAZ90_09600.
* dTTP <=> dTMP. dTTP + H2O <=> dTMP + Diphosphate (R11323, EC 3.6.1.9, 3.6.1.-). Catalysed by nucleoside triphosphate diphosphatase: mazG; nucleoside triphosphate pyrophosphatase: maf.
* dTMP <=> Thymine. dTMP + H2O <=> Thymine + 2-Deoxy-D-ribose 1-phosphate (R12956, EC 3.2.2.10). Catalysed by pyrimidine/purine-5'-nucleotide nucleosidase: FAZ90_03645.
* Thymidine <=> dTMP. dTMP + H2O <=> Thymidine + Orthophosphate (R01569, EC 3.1.3.5, 3.1.3.89, 3.1.3.-). Catalysed by 5'-nucleotidase: FAZ90_22295; 5'/3'-nucleotidase: surE; 5'-deoxynucleotidase: FAZ90_10505; pyrimidine 5'-nucleotidase: FAZ90_15805; 5'-nucleotidase / UDP-sugar diphosphatase: FAZ90_11215, FAZ90_11660.
* 7,8-Diaminononanoate <=> 8-Amino-7-(carboxyamino)nonanoate. 7,8-Diaminononanoate + CO2 <=> 8-Amino-7-(carboxyamino)nonanoate (R12933, EC 6.3.3.3). Catalysed by dethiobiotin synthetase: bioD.
* 3-Hydroxypimeloyl-CoA <=> 3-Oxopimeloyl-CoA. 3-Hydroxypimeloyl-CoA + NAD+ <=> 3-Oxopimeloyl-CoA + NADH + H+ (R05305, EC 1.1.1.35). Catalysed by 3-hydroxyacyl-CoA dehydrogenase / enoyl-CoA hydratase / 3-hydroxybutyryl-CoA epimerase: fadJ; 3-hydroxyacyl-CoA dehydrogenase / enoyl-CoA hydratase / 3-hydroxybutyryl-CoA epimerase / enoyl-CoA isomerase: fadB.
* 3-Oxopimeloyl-CoA <=> Glutaryl-CoA. 3-Oxopimeloyl-CoA + CoA <=> Glutaryl-CoA + Acetyl-CoA (R05586, EC 2.3.1.16). Catalysed by acetyl-CoA acyltransferase: fadA, fadI.
* Biotin <=> Biotinyl-5'-AMP. ATP + Biotin <=> Diphosphate + Biotinyl-5'-AMP (R01074, EC 6.3.4.15). Catalysed by BirA family transcriptional regulator, biotin operon repressor / biotin---[acetyl-CoA-carboxylase] ligase: birA (FAZ90_00760).
* Biotinyl-5'-AMP <=> Holo-[carboxylase]. Biotinyl-5'-AMP + Apo-[carboxylase] <=> AMP + Holo-[carboxylase] (R05145, EC 6.3.4.15). Catalysed by BirA family transcriptional regulator, biotin operon repressor / biotin---[acetyl-CoA-carboxylase] ligase: birA.
* (S)-Ureidoglycolate <=> Urea. (S)-Ureidoglycolate <=> Glyoxylate + Urea (R00776, EC 4.3.2.3). Catalysed by ureidoglycolate lyase: FAZ90_17305.
* Urea <=> HCO3-. Urea + 2 H2O <=> HCO3- + 2 Ammonia (R13420, EC 3.5.1.5). Catalysed by urease subunit alpha: ureC (FAZ90_11875); urease subunit beta: FAZ90_11880; urease subunit gamma: ureA (FAZ90_11885).
* HCO3- <=> CO2. HCO3- + H+ <=> CO2 + H2O (R10092, EC 4.2.1.1). Catalysed by carbonic anhydrase: FAZ90_02835.
* Starch <=> Dextrin. Starch <=> Dextrin + Maltose (R02112, EC 3.2.1.1). Catalysed by alpha-amylase: FAZ90_00035, FAZ90_19815, FAZ90_20195.
* Maltodextrin <=> Maltose. Maltodextrin + H2O <=> Maltose (R11262, EC 3.2.1.1). Catalysed by alpha-amylase: FAZ90_00035, FAZ90_19815, FAZ90_20195.
* Maltose <=> D-Glucose. Amylose + n D-Glucose <=> n Maltose (R05196, EC 2.4.1.25). Catalysed by 4-alpha-glucanotransferase: malQ.
* S-Adenosyl-L-homocysteine <=> S-Inosyl-L-homocysteine. S-Adenosyl-L-homocysteine + H2O <=> S-Inosyl-L-homocysteine + Ammonia (R00193, EC 3.5.4.28). Catalysed by 5-methylthioadenosine/S-adenosylhomocysteine deaminase: FAZ90_13525, FAZ90_17355.
* Tetrahydrobiopterin <=> 4a-Hydroxytetrahydrobiopterin. L-Phenylalanine + Tetrahydrobiopterin + Oxygen <=> L-Tyrosine + 4a-Hydroxytetrahydrobiopterin (R07211, EC 1.14.16.1). Catalysed by phenylalanine-4-hydroxylase: FAZ90_18060.
* 4a-Hydroxytetrahydrobiopterin <=> Dihydrobiopterin. 4a-Hydroxytetrahydrobiopterin <=> Dihydrobiopterin + H2O (R04734, EC 4.2.1.96). Catalysed by 4a-hydroxytetrahydrobiopterin dehydratase: FAZ90_18055.
* Tetrahydrobiopterin <=> 7,8-Dihydrobiopterin. Tetrahydrobiopterin + NADP+ <=> 7,8-Dihydrobiopterin + NADPH + H+ (R11765, EC 1.5.1.3). Catalysed by dihydrofolate reductase: folA.
* Naringenin <=> Naringenin 7-O-beta-D-glucoside. Naringenin 7-O-beta-D-glucoside + H2O <=> Naringenin + beta-D-Glucose (R13081, EC 3.2.1.21). Catalysed by beta-glucosidase: FAZ90_17490.
* (S)-4-Hydroxymandelonitrile <=> Dhurrin. Dhurrin + H2O <=> (S)-4-Hydroxymandelonitrile + beta-D-Glucose (R10035, EC 3.2.1.21). Catalysed by beta-glucosidase: FAZ90_17490.
* N-Acylsphingosine <=> Glucosylceramide. Glucosylceramide + H2O <=> D-Glucose + N-Acylsphingosine (R01498, EC 3.2.1.45). Catalysed by non-lysosomal glucosylceramidase: FAZ90_17470.
* Reduced FMN <=> FMN. Reduced FMN + NADP+ <=> FMN + NADPH + H+ (R05706, EC 1.5.1.38). Catalysed by FMN reductase (NADPH): nfsA (FAZ90_18830).
* Reduced FMN <=> Prenylated FMNH2. Dimethylallyl phosphate + Reduced FMN <=> Prenylated FMNH2 + Orthophosphate (R11225, EC 2.5.1.129). Catalysed by flavin prenyltransferase: FAZ90_01755.
* S-(Hydroxymethyl)glutathione <=> S-Formylglutathione. S-(Hydroxymethyl)glutathione + NAD+ <=> S-Formylglutathione + NADH + H+ (R06983, EC 1.1.1.284). Catalysed by S-(hydroxymethyl)glutathione dehydrogenase / alcohol dehydrogenase: FAZ90_17120.
* S-Formylglutathione <=> Formate. S-Formylglutathione + H2O <=> Formate + Glutathione (R00527, EC 3.1.2.12). Catalysed by S-formylglutathione hydrolase: fghA (FAZ90_17125).
* Trimethylamine <=> Trimethylamine N-oxide. Trimethylamine + 2 Ferricytochrome c + H2O <=> Trimethylamine N-oxide + 2 Ferrocytochrome c + 2 H+ (R02560, EC 1.7.2.3). Catalysed by trimethylamine-N-oxide reductase (cytochrome c): torA (FAZ90_09555).
* Molybdoenzyme molybdenum cofactor <=> Guanylyl molybdenum cofactor. Molybdoenzyme molybdenum cofactor + GTP <=> Guanylyl molybdenum cofactor + Diphosphate (R11581, EC 2.7.7.77). Catalysed by molybdenum cofactor guanylyltransferase: mobA (FAZ90_07550).
* 5-Oxoproline <=> L-Glutamate. ATP + 5-Oxoproline + 2 H2O <=> ADP + Orthophosphate + L-Glutamate (R00251, EC 3.5.2.9). Catalysed by 5-oxoprolinase (ATP-hydrolysing) subunit A: FAZ90_22085.
* Propanoate <=> Propanoyl-CoA. ATP + Propanoate + CoA <=> AMP + Diphosphate + Propanoyl-CoA (R00925, EC 6.2.1.1, 6.2.1.17). Catalysed by acetyl-CoA synthetase: acs; propionyl-CoA synthetase: FAZ90_06850.
* Propanoate <=> Propanoyl phosphate. ATP + Propanoate <=> ADP + Propanoyl phosphate (R01353, EC 2.7.2.1). Catalysed by acetate kinase: FAZ90_05010, FAZ90_20105.
* D-Tagatose 6-phosphate <=> D-Tagatose 1,6-bisphosphate. D-Tagatose 6-phosphate + ATP <=> D-Tagatose 1,6-bisphosphate + ADP (R03236, EC 2.7.1.11). Catalysed by 6-phosphofructokinase 1: pfkA.
* D-Tagatose 6-phosphate <=> D-Tagatose 1,6-bisphosphate. CTP + D-Tagatose 6-phosphate <=> CDP + D-Tagatose 1,6-bisphosphate (R03237, EC 2.7.1.11). Catalysed by 6-phosphofructokinase 1: pfkA.
* D-Tagatose 6-phosphate <=> D-Tagatose 1,6-bisphosphate. UTP + D-Tagatose 6-phosphate <=> UDP + D-Tagatose 1,6-bisphosphate (R03238, EC 2.7.1.11). Catalysed by 6-phosphofructokinase 1: pfkA.
* D-Tagatose 6-phosphate <=> D-Tagatose 1,6-bisphosphate. ITP + D-Tagatose 6-phosphate <=> IDP + D-Tagatose 1,6-bisphosphate (R03239, EC 2.7.1.11). Catalysed by 6-phosphofructokinase 1: pfkA.
* myo-Inositol 4-phosphate <=> myo-Inositol. myo-Inositol 4-phosphate + H2O <=> myo-Inositol + Orthophosphate (R01186, EC 3.1.3.25). Catalysed by myo-inositol-1(or 4)-monophosphatase: suhB.
* Putrescine <=> Carboxyspermidine. Putrescine + L-Aspartate 4-semialdehyde + NADPH + H+ <=> Carboxyspermidine + H2O + NADP+ (R09079, EC 1.5.1.43). Catalysed by carboxynorspermidine synthase: FAZ90_05960.
* Carboxyspermidine <=> Spermidine. Carboxyspermidine <=> Spermidine + CO2 (R09081, EC 4.1.1.96). Catalysed by carboxynorspermidine decarboxylase: nspC.
* 3,4-Dihydroxymandelaldehyde <=> 3,4-Dihydroxyphenylethyleneglycol. 3,4-Dihydroxyphenylethyleneglycol + NAD+ <=> 3,4-Dihydroxymandelaldehyde + NADH + H+ (R04880, EC 1.1.1.1). Catalysed by S-(hydroxymethyl)glutathione dehydrogenase / alcohol dehydrogenase: FAZ90_17120; acetaldehyde dehydrogenase / alcohol dehydrogenase: adhE; alcohol dehydrogenase: yiaY (FAZ90_15810).
* Creatinine <=> N-Methylhydantoin. Creatinine + H2O <=> N-Methylhydantoin + Ammonia (R02922, EC 3.5.4.21). Catalysed by cytosine/creatinine deaminase: codA.
* L-Glutamate 5-semialdehyde <=> L-Glutamate. L-Glutamate 5-semialdehyde + NAD+ + H2O <=> L-Glutamate + NADH + H+ (R00245, EC 1.2.1.88). Catalysed by RHH-type transcriptional regulator, proline utilization regulon repressor / proline dehydrogenase / delta 1-pyrroline-5-carboxylate dehydrogenase: putA.
* 3'-Phosphoadenylyl sulfate <=> Adenylyl sulfate. 3'-Phosphoadenylyl sulfate + H2O <=> Adenylyl sulfate + Orthophosphate (R00508, EC 3.1.3.7). Catalysed by 3'(2'), 5'-bisphosphate nucleotidase: cysQ (FAZ90_14435).
* Lactose <=> alpha-D-Glucose + D-Galactose. Lactose + H2O <=> alpha-D-Glucose + D-Galactose (R01678, EC 3.2.1.23). Catalysed by beta-galactosidase: FAZ90_03435.
* Raffinose <=> Sucrose. Raffinose + H2O <=> D-Galactose + Sucrose (R01103, EC 3.2.1.22). Catalysed by alpha-galactosidase: FAZ90_03400.
* Raffinose <=> Melibiose. Raffinose + H2O <=> Melibiose + D-Fructose (R02410, EC 3.2.1.26). Catalysed by beta-fructofuranosidase: FAZ90_17165.
* Melibiose <=> D-Glucose. Melibiose + H2O <=> D-Galactose + D-Glucose (R01101, EC 3.2.1.22). Catalysed by alpha-galactosidase: FAZ90_03400.
* Stachyose <=> D-Gal alpha 1->6D-Gal alpha 1->6D-Glucose. Stachyose + H2O <=> D-Gal alpha 1->6D-Gal alpha 1->6D-Glucose + D-Fructose (R03635, EC 3.2.1.26). Catalysed by beta-fructofuranosidase: FAZ90_17165.
* D-Gal alpha 1->6D-Gal alpha 1->6D-Glucose <=> D-Galactose. D-Gal alpha 1->6D-Gal alpha 1->6D-Glucose + H2O <=> D-Galactose + Melibiose (R05549, EC 3.2.1.22). Catalysed by alpha-galactosidase: FAZ90_03400.
* Raffinose <=> Stachyose. Stachyose + H2O <=> Raffinose + D-Galactose (R03634, EC 3.2.1.22). Catalysed by alpha-galactosidase: FAZ90_03400.
* sn-Glycerol 3-phosphate <=> Glycerone phosphate. sn-Glycerol 3-phosphate + NAD+ <=> Glycerone phosphate + NADH + H+ (R00842, EC 1.1.1.94). Catalysed by glycerol-3-phosphate dehydrogenase (NAD(P)+): gpsA (FAZ90_14185).
* sn-Glycerol 3-phosphate <=> Glycerone phosphate. sn-Glycerol 3-phosphate + NADP+ <=> Glycerone phosphate + NADPH + H+ (R00844, EC 1.1.1.94). Catalysed by glycerol-3-phosphate dehydrogenase (NAD(P)+): gpsA.
* sn-Glycerol 3-phosphate <=> Glycerol. ATP + Glycerol <=> ADP + sn-Glycerol 3-phosphate (R00847, EC 2.7.1.30). Catalysed by glycerol kinase: glpK (FAZ90_18870).
* sn-Glycerol 3-phosphate <=> Glycerone phosphate. sn-Glycerol 3-phosphate + FAD <=> Glycerone phosphate + FADH2 (R00848, EC 1.1.5.3). Catalysed by glycerol-3-phosphate dehydrogenase: FAZ90_18860.
* sn-Glycerol 3-phosphate <=> 1-Acyl-sn-glycerol 3-phosphate. Acyl phosphate + sn-Glycerol 3-phosphate <=> 1-Acyl-sn-glycerol 3-phosphate + Orthophosphate (R12241, EC 2.3.1.275). Catalysed by acyl phosphate:glycerol-3-phosphate acyltransferase: plsY (FAZ90_12900).
* 1,2-Diacyl-sn-glycerol <=> Phosphatidate. ATP + 1,2-Diacyl-sn-glycerol <=> ADP + Phosphatidate (R02240, EC 2.7.1.107). Catalysed by diacylglycerol kinase (ATP): FAZ90_00600.
* N-Acetyl-D-glucosamine 6-phosphate <=> D-Glucosamine 6-phosphate. N-Acetyl-D-glucosamine 6-phosphate + H2O <=> D-Glucosamine 6-phosphate + Acetate (R02059, EC 3.5.1.25). Catalysed by N-acetylglucosamine-6-phosphate deacetylase: nagA (FAZ90_04280).
* N-Acetyl-D-glucosamine 6-phosphate <=> N-Acetylmuramic acid 6-phosphate. (R)-Lactate + N-Acetyl-D-glucosamine 6-phosphate <=> N-Acetylmuramic acid 6-phosphate + H2O (R08555, EC 4.2.1.126). Catalysed by N-acetylmuramic acid 6-phosphate etherase: murQ (FAZ90_12295).
* 1-Aminocyclopropane-1-carboxylate <=> 2-Oxobutanoate. 1-Aminocyclopropane-1-carboxylate + H2O <=> 2-Oxobutanoate + Ammonia (R00997, EC 3.5.99.7). Catalysed by 1-aminocyclopropane-1-carboxylate deaminase: FAZ90_05715.
* Lactosylceramide <=> Globotriaosylceramide. H2O + Globotriaosylceramide <=> D-Galactose + Lactosylceramide (R05961, EC 3.2.1.22). Catalysed by alpha-galactosidase: FAZ90_03400.
* Globotriaosylceramide <=> Globoside. H2O + Globoside <=> N-Acetyl-D-galactosamine + Globotriaosylceramide (R05963, EC 3.2.1.52). Catalysed by hexosaminidase: FAZ90_02950, FAZ90_11180.
* GM3 <=> GM2. GM2 + H2O <=> GM3 + N-Acetyl-D-galactosamine (R06004, EC 3.2.1.52). Catalysed by hexosaminidase: FAZ90_02950, FAZ90_11180.
* 4-Deoxy-L-threo-hex-4-enopyranuronate <=> 5-Dehydro-4-deoxy-D-glucuronate (R13196, EC 4.2.99.25). Catalysed by unsaturated pyranuronate lyase: FAZ90_06430, FAZ90_19515.
* CDP-diacylglycerol <=> Phosphatidylglycerophosphate. CDP-diacylglycerol + sn-Glycerol 3-phosphate <=> CMP + Phosphatidylglycerophosphate (R01801, EC 2.7.8.5). Catalysed by CDP-diacylglycerol---glycerol-3-phosphate 3-phosphatidyltransferase: pgsA (FAZ90_05930).
* Phosphatidylglycerophosphate <=> Phosphatidylglycerol. Phosphatidylglycerophosphate + H2O <=> Phosphatidylglycerol + Orthophosphate (R02029, EC 3.1.3.27). Catalysed by phosphatidylglycerophosphatase A: pgpA (FAZ90_03580); phosphatidylglycerophosphatase B: FAZ90_16760.
* Cardiolipin <=> Phosphatidylglycerol. 2 Phosphatidylglycerol <=> Cardiolipin + Glycerol (R07390, EC 2.7.8.-). Catalysed by cardiolipin synthase A/B: cls (FAZ90_09455).
* Cardiolipin <=> Phosphatidylglycerol. Phosphatidylglycerol + Phosphatidylethanolamine <=> Cardiolipin + Ethanolamine (R11062, EC 2.7.8.-). Catalysed by cardiolipin synthase C: FAZ90_18825, FAZ90_22265.
* D-Glucose 6-phosphate <=> D-Fructose 6-phosphate (R00771, EC 5.3.1.9). Catalysed by glucose-6-phosphate isomerase: FAZ90_13470.
* Lactosylceramide <=> Glucosylceramide. Lactosylceramide + H2O <=> Glucosylceramide + D-Galactose (R03355, EC 3.2.1.23). Catalysed by beta-galactosidase: FAZ90_03435.
* Lactosylceramide sulfate <=> Gangliotriaosylceramide-II3 sulfate. Gangliotriaosylceramide-II3 sulfate + H2O <=> Lactosylceramide sulfate + N-Acetyl-D-galactosamine (R12963, EC 3.2.1.52). Catalysed by hexosaminidase: FAZ90_02950, FAZ90_11180.
* Glutathione <=> Cys-Gly. Glutathione + H2O <=> Cys-Gly + L-Glutamate (R00494, EC 3.4.19.13). Catalysed by gamma-glutamyltranspeptidase / glutathione hydrolase: ggt (FAZ90_00245), ggt (FAZ90_22695).
* Cys-Gly <=> Glycine + L-Cysteine. Cys-Gly + H2O <=> L-Cysteine + Glycine (R00899, EC 3.4.11.1, 3.4.11.2, 3.4.11.23, 3.4.13.-). Catalysed by leucyl aminopeptidase: pepA (FAZ90_01940); aminopeptidase N: pepN (FAZ90_07160); dipeptidase D: FAZ90_03510; PepB aminopeptidase: pepB (FAZ90_11975).
* Glutathione <=> (5-L-Glutamyl)-L-amino acid. Glutathione + L-Amino acid <=> Cys-Gly + (5-L-Glutamyl)-L-amino acid (R01262, EC 2.3.2.2). Catalysed by gamma-glutamyltranspeptidase / glutathione hydrolase: ggt.
* Glutathione <=> R-S-Glutathione. RX + Glutathione <=> Halide + R-S-Glutathione (R03522, EC 2.5.1.18). Catalysed by glutathione S-transferase: FAZ90_07920, FAZ90_17160, FAZ90_18075, FAZ90_20825.
* R-S-Glutathione <=> R-S-Cysteinylglycine. R-S-Glutathione + H2O <=> R-S-Cysteinylglycine + L-Glutamate (R03916, EC 2.3.2.2). Catalysed by gamma-glutamyltranspeptidase / glutathione hydrolase: ggt.
* R-S-Cysteinylglycine <=> S-Substituted L-cysteine. R-S-Cysteinylglycine + H2O <=> S-Substituted L-cysteine + Glycine (R04951, EC 3.4.11.1, 3.4.11.2, 3.4.11.23, 3.4.13.-). Catalysed by leucyl aminopeptidase: pepA; aminopeptidase N: pepN; dipeptidase D: FAZ90_03510; PepB aminopeptidase: pepB.
* Glutathione disulfide <=> Glutathione. 2 Glutathione + NADP+ <=> Glutathione disulfide + NADPH + H+ (R00115, EC 1.8.1.7). Catalysed by glutathione reductase (NADPH): gorA (FAZ90_14730).
* Glutathione disulfide <=> Glutathione. Hydrogen peroxide + 2 Glutathione <=> Glutathione disulfide + 2 H2O (R00274, EC 1.11.1.9). Catalysed by glutathione peroxidase: FAZ90_10275.
* Glutathione disulfide <=> Glutathione. 2 Glutathione + ROOH <=> Glutathione disulfide + H2O + ROH (R12578, EC 1.11.1.27). Catalysed by glutathione-dependent peroxiredoxin: FAZ90_01230.
* Tetrathionate <=> Thiosulfate. Tetrathionate + 2 e- <=> 2 Thiosulfate (R10150). Catalysed by tetrathionate reductase subunit A: ttrA (FAZ90_19095); tetrathionate reductase subunit B: FAZ90_19105; tetrathionate reductase subunit C: FAZ90_19100.
* 4-Hydroxy-2-oxoglutarate <=> Glyoxylate. 4-Hydroxy-2-oxoglutarate <=> Pyruvate + Glyoxylate (R00470, EC 4.1.3.42). Catalysed by 2-dehydro-3-deoxyphosphogluconate aldolase / (4S)-4-hydroxy-2-oxoglutarate aldolase: FAZ90_06420.
* L-Asparagine <=> L-Aspartate. L-Asparagine + H2O <=> L-Aspartate + Ammonia (R00485, EC 3.5.1.1). Catalysed by L-asparaginase: ansA (FAZ90_04730); L-asparaginase / beta-aspartyl-peptidase: FAZ90_01390.
* L-Asparagine <=> L-Aspartate. ATP + L-Aspartate + L-Glutamine + H2O <=> AMP + Diphosphate + L-Asparagine + L-Glutamate (R00578, EC 6.3.5.4). Catalysed by asparagine synthase (glutamine-hydrolysing): FAZ90_04265.

The pathway described above: Metabolic pathways - Vibrio cyclitrophicus
KEGG pathway vcc01100
